Galactose metabolism in Gardnerella vaginalis
Subsystem of 2702.336 (emmamglass/Gardnerella_Pangenome), a genome-scale metabolic model of Gardnerella vaginalis. It holds 5 reactions and 7 genes.
The model file names no subsystems; reactions are grouped by the subsystem or pathway that their identifiers have in BiGG, VMH, KEGG or MetaCyc, so a group may be only a fragment of its pathway.
Gene identifiers with a prefix, such as arh:AHiyo8_44430, appear to be sequence matches in KEGG and can belong to other species.

reaction | equation | compartment | EC | gene rule | PMID
Galactan Galactohydrolase | H2O -> beta D-Galactose | cytosol | 3.2.1.145, 3.2.1.23 | arh:AHiyo8_44430 or bbf:BBB_0459 | -
Lactose galactohydrolase | beta-Lactose + H2O <-> beta D-Galactose + ALPHA-D-GLUCOSE | cytosol | 3.2.1.108 | bbf:BBB_0459 | -
Sucrose Alpha-Glucohydrolase | Sucrose + H2O <-> D-Fructose + ALPHA-D-GLUCOSE | cytosol | 3.2.1.10, 3.2.1.20, 3.2.1.26 | gwc:GWCH70_0704 or gva:HMPREF0424_1332 | -
4-epimerase | UDP-glucose <-> UDP-galactose | cytosol | 5.1.3.2 | gva:HMPREF0424_1119 | -
UDP-D-galactopyranose furanomutase | UDP-galactose <-> UDP-D-galacto-1,4-furanose | cytosol | 5.4.99.9 | gva:HMPREF0424_1179 or lacy:A4V08_23345 | -

Genes: arh:AHiyo8_44430, bbf:BBB_0459, gva:HMPREF0424_1179, lacy:A4V08_23345, gwc:GWCH70_0704, gva:HMPREF0424_1332, gva:HMPREF0424_1119